One subsystem of Phenylobacterium-zucineum (paromita98/RECONSTRUCTION-OF-GENOME-SCALE-METABOLIC-MODEL), a genome-scale metabolic model of Phenylobacterium zucineum: 3 reactions and 1 gene.

reaction | equation | compartment | EC | gene rule | PMID
rxn04674 | S-Adenosyl-L-methionine + Demethylphylloquinone → H+ + S-Adenosyl-homocysteine + Vitamin K1 | cytosol | 2.1.1.163 | NC_011144_1_3879271_3878531 | -
S-adenosylmethione:2-demthylmenaquinole methyltransferase (menaquinone 8) | S-Adenosyl-L-methionine + 2-Demethylmenaquinol 8 → H+ + S-Adenosyl-homocysteine + Menaquinol 8 | cytosol | 2.1.1.163 | NC_011144_1_3879271_3878531 | -
RXN-9220 | S-Adenosyl-L-methionine + 2-[(2E,6E,10E,14E,18E)-3,7,11,15,19,23-hexamethyltetracosa-2,6,10,14,18,22-hexaen-1-yl]naphthalene-1,4-diol → H+ + S-Adenosyl-homocysteine + Menaquinol6 | cytosol | 2.1.1.163 | NC_011144_1_3879271_3878531 | -

Subsystem: menaquinol-7 biosynthesis